One subsystem of AGORA2 Escherichia coli MP021017 5, a genome-scale metabolic model of Escherichia coli MP021017 5, version 2.01: 28 reactions and 17 genes.

1. oxidoreductase, EC 1.14.13.-
   2-Octaprenyl-3-methyl-6-methoxy-1,4-benzoquinone + Nicotinamide adenine dinucleotide phosphate - reduced + O2 => Water + Nicotinamide adenine dinucleotide phosphate + 2-Octaprenyl-3-methyl-5-hydroxy-6-methoxy-1,4-benzoquinone  (cytosol)
   Genes: 1116061.3.607_16.peg

2. 3-demethylubiquinone-9 3-o-methyltransferase, EC 2.1.1.64
   S-Adenosyl-L-methionine + 2-Octaprenyl-3-methyl-5-hydroxy-6-methoxy-1,4-benzoquinone <=> S-Adenosyl-L-homocysteine + Ubiquinone-8  (cytosol)
   Genes: 1116061.3.2531_11.peg or 1116061.3.2531_11.peg

3. S-adenosylmethione,2-demthylmenaquinone methyltransferase (menaquinone 7)
   S-Adenosyl-L-homocysteine + Menaquinol 7 + Nicotinamide adenine dinucleotide phosphate => 2-Demethylmenaquinone 7 + S-Adenosyl-L-methionine + Nicotinamide adenine dinucleotide phosphate - reduced  (cytosol)

4. 1,4-dihydroxy-2-naphthoate polyprenyltransferase, EC 2.5.1.74
   2-Demethylmenaquinone 7 + Carbon dioxide + Nicotinamide adenine dinucleotide - reduced + Diphosphate => 1,4-Dihydroxy-2-naphthoate + all-trans-Heptaprenyl diphosphate + Nicotinamide adenine dinucleotide  (cytosol)

5. 1,4-dihydroxy-2-naphthoate octaprenyltransferase
   1,4-Dihydroxy-2-naphthoate + all-trans-Octaprenyl diphosphate => 2-Demethylmenaquinone 8 + Carbon dioxide + proton + Diphosphate  (cytosol)
   Genes: 1116061.3.4421.peg

6. S-adenosylmethione:2-demthylmenaquinone methyltransferase (menaquinone 8)
   2-Demethylmenaquinone 8 + S-Adenosyl-L-methionine <=> S-Adenosyl-L-homocysteine + proton + Menaquinone 8  (cytosol)
   Genes: 1116061.3.4320.peg

7. 1,4-dihydroxy-2-naphthoate octaprenyltransferase, EC 2.5.1.74
   1,4-Dihydroxy-2-naphthoate + proton + all-trans-Octaprenyl diphosphate => 2-Demethylmenaquinol 8 + Carbon dioxide + Diphosphate  (cytosol)

8. S-adenosylmethione:2-demthylmenaquinole methyltransferase (menaquinone 8), EC 2.1.1.163
   2-Demethylmenaquinol 8 + S-Adenosyl-L-methionine => S-Adenosyl-L-homocysteine + proton + Menaquinol 8  (cytosol)

9. 3-Dimethylubiquinonol 3-methyltransferase, EC 2.1.1.64
   2-Octaprenyl-3-methyl-5-hydroxy-6-methoxy-1,4-benzoquinol + S-Adenosyl-L-methionine => S-Adenosyl-L-homocysteine + proton + Ubiquinol-8  (cytosol)

10. 2-octaprenyl-6-hydroxyphenol methylase, EC 2.1.1.222, 2.1.1.64
   2-Octaprenyl-6-hydroxyphenol + S-Adenosyl-L-methionine => 2-Octaprenyl-6-methoxyphenol + S-Adenosyl-L-homocysteine + proton  (cytosol)
   Genes: 1116061.3.2531_11.peg or 1116061.3.2531_11.peg

11. 2-octaprenyl-6-methoxyphenol hydroxylase, EC 1.14.13.-
   2-Octaprenyl-6-methoxyphenol + O2 => 2-Octaprenyl-6-methoxy-1,4-benzoquinone + Water  (cytosol)
   Genes: 1116061.3.3224.peg

12. 2-octaprenyl-6-methoxyphenol hydroxylase (anaerobic), EC 1.14.13.-
   2-Octaprenyl-6-methoxyphenol + 2 ATP + 3 Water + Nicotinamide adenine dinucleotide => 2-Octaprenyl-6-methoxy-1,4-benzoquinol + 2 ADP + 3 proton + Nicotinamide adenine dinucleotide - reduced + 2 hydrogenphosphate  (cytosol)

13. 2-Octaprenyl-6-methoxy-benzoquinol methylase, EC 2.1.1.201
   2-Octaprenyl-6-methoxy-1,4-benzoquinol + S-Adenosyl-L-methionine => 2-Octaprenyl-3-methyl-6-methoxy- 1,4-benzoquinol + S-Adenosyl-L-homocysteine + proton  (cytosol)

14. 2-Octaprenyl-3-methyl-6-methoxy-1,4-benzoquinol hydroxylase (anaerobic), EC 1.14.13.-
   2-Octaprenyl-3-methyl-6-methoxy- 1,4-benzoquinol + 2 ATP + 3 Water + Nicotinamide adenine dinucleotide => 2-Octaprenyl-3-methyl-5-hydroxy-6-methoxy-1,4-benzoquinol + 2 ADP + 3 proton + Nicotinamide adenine dinucleotide - reduced + 2 hydrogenphosphate  (cytosol)

15. Chorismate pyruvate lyase, EC 4.1.3.40
   chorismate => 4-hydroxybenzoate + Pyruvate  (cytosol)
   Genes: 1116061.3.4535_1.peg

16. Hydroxybenzoate octaprenyltransferase, EC 2.5.1.39
   4-hydroxybenzoate + all-trans-Octaprenyl diphosphate => 3-Octaprenyl-4-hydroxybenzoate + Diphosphate  (cytosol)
   Genes: 1116061.3.4536_4.peg

17. Octaprenyl-hydroxybenzoate decarboxylase, EC 4.1.1.-
   3-Octaprenyl-4-hydroxybenzoate + proton => 2-Octaprenylphenol + Carbon dioxide  (cytosol)
   Genes: 1116061.3.4328_6.peg

18. R04987, EC 1.14.13.-
   2-Octaprenylphenol + proton + Nicotinamide adenine dinucleotide phosphate - reduced + O2 => 2-Octaprenyl-6-hydroxyphenol + Water + Nicotinamide adenine dinucleotide phosphate  (cytosol)
   Genes: 1116061.3.3223.peg

19. 2-Octaprenylphenol hydroxylase (anaerobic)
   2-Octaprenylphenol + 2 ATP + 3 Water + Nicotinamide adenine dinucleotide => 2-Octaprenyl-6-hydroxyphenol + 2 ADP + 3 proton + Nicotinamide adenine dinucleotide - reduced + 2 hydrogenphosphate  (cytosol)

20. 2 succinyl 6 hydroxy 2 4 cyclohexadiene 1 carboxylate synthase, EC 4.2.99.20, 2.2.1.9
   2-Oxoglutarate + proton + Isochorismate <=> 2-Succinyl-6-hydroxy-2,4-cyclohexadiene-1-carboxylate + Carbon dioxide + Pyruvate  (cytosol)

21. O-succinylbenzoate-CoA synthase, EC 4.2.1.-
   2-Succinyl-6-hydroxy-2,4-cyclohexadiene-1-carboxylate => Water + o-Succinylbenzoate  (cytosol)
   Genes: 1116061.3.2564.peg

22. o-succinylbenzoate-CoA ligase, EC 6.2.1.26
   ATP + Coenzyme A + o-Succinylbenzoate => AMP + Diphosphate + O-Succinylbenzoyl-CoA  (cytosol)
   Genes: 1116061.3.2563.peg

23. 1,4-dihydroxy-2-naphthoyl-CoA synthase
   proton + O-Succinylbenzoyl-CoA => 1,4-Dihydroxy-2-naphthoyl-CoA + Water  (cytosol)
   Genes: ECMP0210175_RS12910

24. 1,4-dihydroxy-2-naphthoyl-CoA hydrolase
   1,4-Dihydroxy-2-naphthoyl-CoA + Water => Coenzyme A + 1,4-Dihydroxy-2-naphthoate + proton  (cytosol)
   Genes: 1116061.3.1875.peg

25. naphthoate synthase, EC 4.1.3.36
   O-Succinylbenzoyl-CoA => Coenzyme A + 1,4-Dihydroxy-2-naphthoate  (cytosol)
   Genes: 1116061.3.2565.peg

26. isochorismate synthase, EC 5.4.99.6
   chorismate <=> Isochorismate  (cytosol)
   Genes: 1116061.3.2568.peg

27. 2-succinyl-5-enolpyruvyl-6-hydroxy-3-cyclohexene-1-carboxylic-acid synthase, EC 2.2.1.9
   2-Oxoglutarate + proton + Isochorismate => 2-Succinyl-5-enolpyruvyl-6-hydroxy-3-cyclohexene-1-carboxylate + Carbon dioxide  (cytosol)
   Genes: 1116061.3.2567.peg

28. 2-succinyl-6-hydroxy-2,4-cyclohexadiene-1-carboxylate synthase, EC 4.2.99.20
   2-Succinyl-5-enolpyruvyl-6-hydroxy-3-cyclohexene-1-carboxylate => 2-Succinyl-6-hydroxy-2,4-cyclohexadiene-1-carboxylate + Pyruvate  (cytosol)
   Genes: 1116061.3.2566.peg

Genes: 1116061.3.607_16.peg, 1116061.3.3224.peg, 1116061.3.4320.peg, 1116061.3.4535_1.peg, 1116061.3.4421.peg, ECMP0210175_RS12910, 1116061.3.2531_11.peg, 1116061.3.4536_4.peg, 1116061.3.2568.peg, 1116061.3.1875.peg, 1116061.3.3223.peg, 1116061.3.2565.peg, 1116061.3.4328_6.peg, 1116061.3.2567.peg, 1116061.3.2566.peg, 1116061.3.2563.peg, 1116061.3.2564.peg

Subsystem: Ubiquinone and other terpenoid-quinone biosynthesis